Cardiolipin Biosynthesis CL(i-12:0/16:0/i-16:0/a-25:0) (SMP0686176)

Organism: Rattus norvegicus
Category: Metabolite Pathway / Metabolic
Propagated by homology from SMP0235301

Summary:
Cardiolipin (CL) is an important component of the inner mitochondrial membrane where it constitutes about 20% of the total lipid composition. It is essential for the optimal function of numerous enzymes that are involved in mitochondrial energy metabolism (Wikipedia). Cardiolipin biosynthesis occurs mainly in the mitochondria, but there also exists an alternative synthesis route for CDP-diacylglycerol that takes place in the endoplasmic reticulum. This second route may supplement this pathway. All membrane-localized enzymes are coloured dark green in the image. First, dihydroxyacetone phosphate (or glycerone phosphate) from glycolysis is used by the cytosolic enzyme glycerol-3-phosphate dehydrogenase [NAD(+)] to synthesize sn-glycerol 3-phosphate. Second, the mitochondrial outer membrane enzyme glycerol-3-phosphate acyltransferase esterifies an acyl-group to the sn-1 position of sn-glycerol 3-phosphate to form 1-acyl-sn-glycerol 3-phosphate (lysophosphatidic acid or LPA). Third, the enzyme 1-acyl-sn-glycerol-3-phosphate acyltransferase converts LPA into phosphatidic acid (PA or 1,2-diacyl-sn-glycerol 3-phosphate) by esterifying an acyl-group to the sn-2 position of the glycerol backbone. PA is then transferred to the inner mitochondrial membrane to continue cardiolipin synthesis. Fourth, magnesium-dependent phosphatidate cytidylyltransferase catalyzes the conversion of PA into CDP-diacylglycerol. Fifth, CDP-diacylglycerol--glycerol-3-phosphate 3-phosphatidyltransferase synthesizes phosphatidylglycerophosphate (PGP). Sixth, phosphatidylglycerophosphatase and protein-tyrosine phosphatase dephosphorylates PGP to form phosphatidylglycerol (PG). Last, cardiolipin synthase catalyzes the synthesis of cardiolipin by transferring a phosphatidyl group from a second CDP-diacylglycerol to PG. It requires a divalent metal cation cofactor.

References:
PMID 15057822, PMID 22673903, PMID 15489334, PMID 15632090